One subsystem of MegaModel for ASV00125;seqs=240088;samples=1074 from 3 members (ModelSEED/MicrobiomeNotebooks), a genome-scale metabolic model of an organism or community that the file does not name: 6 reactions and 8 genes.
The model file names no subsystems; reactions are grouped by the subsystem or pathway that their identifiers have in BiGG, VMH, KEGG or MetaCyc, so a group may be only a fragment of its pathway.

1. S-Adenosyl-L-methionine DNA cytosine-5--methyltransferase
   DNA cytosine + S-Adenosyl-L-methionine → DNA 5-methylcytosine + S-Adenosyl-L-homocysteine + H+  (cytosol)
   Genes: ASJ35_RS19655
   MetaNetX MNXR59724

2. Adenosylhomocysteinase, EC 3.3.1.1
   S-Adenosyl-L-homocysteine + H2O ⇌ Adenosine + L-homocysteine  (cytosol)
   Genes: ASJ35_RS08175
   MetaNetX MNXR578

3. 5-MethyltetrahydrofolateL-homocysteine S-methyltransferase, EC 2.1.1.13
   5-Methyltetrahydrofolate + L-homocysteine ⇌ H+ + L-methionine + 5,6,7,8-Tetrahydrofolate  (cytosol)
   Genes: ASJ35_RS01160 or ASJ35_RS01165
   MetaNetX MNXR3495

4. S-adenosylhomocysteine nucleosidase reversible, EC 3.2.2.9
   S-Adenosyl-L-homocysteine + H2O ⇌ S-Ribosyl-L-homocysteine + Adenine  (cytosol)
   Genes: ASJ35_RS13530 and ASJ35_RS13530
   MetaNetX MNXR579

5. Serine acetyltransferase (EC 2.3.1.30)
   Acetyl-CoA + L-serine → O-Acetyl-L-serine + CoA  (cytosol)
   Genes: ASJ35_RS15920 or ASJ35_RS14030
   MetaNetX MNXR4808

6. cysteine synthase (Thiosulfate), EC 2.5.1.47
   O-Acetyl-L-serine + Reduced thioredoxin + thiosulfate(2-) ⇌ Acetate + L-cysteine + H+ + Sulfite + Oxidized thioredoxin  (cytosol)
   Genes: ASJ35_RS02300
   MetaNetX MNXR82091

Subsystem: Methionine and cysteine metabolism